Saccharomyces_cerevisiae_(baker's_yeast)_SEED_model (yw595/SEED): Tyrosine metabolism
Organism: Saccharomyces cerevisiae
3 reactions.
The model file names no subsystems; reactions are grouped by the subsystem or pathway that their identifiers have in BiGG, VMH, KEGG or MetaCyc, so a group may be only a fragment of its pathway.

- O2 + Homogentisate -> H+ + 4-Maleylacetoacetate in the cytosol. Homogentisate:oxygen 1,2-oxidoreductase (decyclizing) (EC 1.13.11.5), encoded by unknown gene.
- 4-Maleylacetoacetate <-> Fumarylacetoacetate in the cytosol. 4-Maleylacetoacetate cis-trans-isomerase (EC 5.2.1.2), encoded by unknown gene.
- H2O + Fumarylacetoacetate -> H+ + Fumarate + Acetoacetate in the cytosol. 4-Fumarylacetoacetate fumarylhydrola (EC 3.7.1.2), encoded by unknown gene.